Biosynthesis of nucleotide sugars - Rhincodon typus (whale shark)
KEGG pathway rtp01250
Organism: Rhincodon typus (whale shark) (Eukaryotes > Animals > other Vertebrates > Cartilaginous fishes)
Projected from a reference pathway through KEGG orthologs, so not all of it need apply to this organism.
Class: Pathway map

## CMP-Neu5Ac/Neu5Gc biosynthesis, animals, UDP-GlcNAc => CMP-Neu5Ac => CMP-Neu5Gc (module M00955, complete in this genome)
1) UDP-N-acetyl-alpha-D-glucosamine => N-Acetyl-D-mannosamine. UDP-N-acetyl-alpha-D-glucosamine + H2O <=> N-Acetyl-D-mannosamine + UDP (R00414, EC 3.2.1.183). Catalysed by bifunctional UDP-N-acetylglucosamine 2-epimerase / N-acetylmannosamine kinase: gne (109919025).
2) N-Acetyl-D-mannosamine => N-Acetyl-D-mannosamine 6-phosphate. ATP + N-Acetyl-D-mannosamine <=> ADP + N-Acetyl-D-mannosamine 6-phosphate (R02705, EC 2.7.1.60). Catalysed by bifunctional UDP-N-acetylglucosamine 2-epimerase / N-acetylmannosamine kinase: gne.
3) N-Acetyl-D-mannosamine 6-phosphate => N-Acetylneuraminate 9-phosphate. N-Acetylneuraminate 9-phosphate + Orthophosphate <=> N-Acetyl-D-mannosamine 6-phosphate + Phosphoenolpyruvate + H2O (R04435, EC 2.5.1.56, 2.5.1.57). Catalysed by sialic acid synthase: nansa (109938218).
4) N-Acetylneuraminate 9-phosphate => N-Acetylneuraminate. N-Acetylneuraminate 9-phosphate + H2O <=> N-Acetylneuraminate + Orthophosphate (R01805, EC 3.1.3.29). Catalysed by N-acylneuraminate-9-phosphatase: 109915235.
5) N-Acetylneuraminate <=> CMP-N-acetylneuraminate. CTP + N-Acetylneuraminate <=> Diphosphate + CMP-N-acetylneuraminate (R01117, EC 2.7.7.43). Catalysed by N-acylneuraminate/3-deoxy-D-glycero-D-galacto-nononate cytidylyltransferase: cmasa (109936007).
6) CMP-N-acetylneuraminate <=> CMP-N-glycoloylneuraminate. Reaction R01115. No gene is listed for this step.

## UDP-GlcNAc biosynthesis, eukaryotes, Fru-6P => UDP-GlcNAc (module M00892, complete in this genome)
1) D-Fructose 6-phosphate => D-Glucosamine 6-phosphate. L-Glutamine + D-Fructose 6-phosphate <=> L-Glutamate + D-Glucosamine 6-phosphate (R00768, EC 2.6.1.16). Catalysed by glutamine---fructose-6-phosphate transaminase (isomerizing): 109912051, 109914864, 109917588.
2) D-Glucosamine 6-phosphate => N-Acetyl-D-glucosamine 6-phosphate. Acetyl-CoA + D-Glucosamine 6-phosphate <=> CoA + N-Acetyl-D-glucosamine 6-phosphate (R02058, EC 2.3.1.4). Catalysed by glucosamine-phosphate N-acetyltransferase: gnpnat1 (109926060).
3) N-Acetyl-D-glucosamine 6-phosphate <=> N-Acetyl-alpha-D-glucosamine 1-phosphate (R08193, EC 5.4.2.3). Catalysed by phosphoacetylglucosamine mutase: pgm3 (109935984).
4) N-Acetyl-alpha-D-glucosamine 1-phosphate => UDP-N-acetyl-alpha-D-glucosamine. UTP + N-Acetyl-alpha-D-glucosamine 1-phosphate <=> Diphosphate + UDP-N-acetyl-alpha-D-glucosamine (R00416, EC 2.7.7.23). Catalysed by UDP-N-acetylglucosamine/UDP-N-acetylgalactosamine diphosphorylase: uap1 (109927881), 109937976.

## UDP-Glc biosynthesis, Glc => UDP-Glc (module M00549, complete in this genome)
1) alpha-D-Glucose => alpha-D-Glucose 6-phosphate. ATP + alpha-D-Glucose <=> ADP + alpha-D-Glucose 6-phosphate (R01786, EC 2.7.1.1, 2.7.1.2). Catalysed by hexokinase: 109912598, 109918792; glucokinase: gck (109932925).
2) alpha-D-Glucose 6-phosphate => D-Glucose 1-phosphate. D-Glucose 1-phosphate <=> alpha-D-Glucose 6-phosphate (R00959, EC 5.4.2.2). Catalysed by phosphoglucomutase: pgm1 (109913169); phosphoglucomutase / phosphopentomutase: 109916877.
3) D-Glucose 1-phosphate => UDP-glucose. UTP + D-Glucose 1-phosphate <=> Diphosphate + UDP-glucose (R00289, EC 2.7.7.9). Catalysed by UTP--glucose-1-phosphate uridylyltransferase: ugp2b (109918258).

## GDP-Man biosynthesis, Man => GDP-Man (module M01015, complete in this genome)
1) D-Mannose => D-Mannose 6-phosphate. ATP + D-Mannose <=> ADP + D-Mannose 6-phosphate (R01326, EC 2.7.1.1). Catalysed by hexokinase: 109912598, 109918792.
2) D-Mannose 6-phosphate <=> D-Mannose 1-phosphate (R01818, EC 5.4.2.8). Catalysed by phosphomannomutase: pmm2 (109927094).
3) D-Mannose 1-phosphate => GDP-mannose. GTP + D-Mannose 1-phosphate <=> Diphosphate + GDP-mannose (R00885, EC 2.7.7.13). Catalysed by mannose-1-phosphate guanylyltransferase: gmppaa (109926272), gmppb (109929383).

## UDP-Gal biosynthesis, Gal => UDP-Gal (module M00554, complete in this genome)
1) alpha-D-Galactose => alpha-D-Galactose 1-phosphate. ATP + alpha-D-Galactose <=> ADP + alpha-D-Galactose 1-phosphate (R01092, EC 2.7.1.6). Catalysed by galactokinase: galk1 (109931737).
2) alpha-D-Galactose 1-phosphate => UDP-alpha-D-galactose. UDP-glucose + alpha-D-Galactose 1-phosphate <=> D-Glucose 1-phosphate + UDP-alpha-D-galactose (R00955, EC 2.7.7.12). Catalysed by UDPglucose--hexose-1-phosphate uridylyltransferase: galt (109918988).

## GDP-L-Fuc biosynthesis, L-Fuc => GDP-L-Fuc (module M01001, complete in this genome)
1) L-Fucose => L-Fucose 1-phosphate. ATP + L-Fucose <=> ADP + L-Fucose 1-phosphate (R03161, EC 2.7.1.52). Catalysed by fucokinase: fcsk (109913035).
2) L-Fucose 1-phosphate => GDP-L-fucose. GTP + L-Fucose 1-phosphate <=> Diphosphate + GDP-L-fucose (R01951, EC 2.7.7.30). Catalysed by fucose-1-phosphate guanylyltransferase: fpgt (109937833).

## UDP-Xyl/L-Ara biosynthesis, UDP-Glc => UDP-Xyl => UDP-L-Ala (module M00997, partly present)
1) UDP-glucose => UDP-glucuronate. UDP-glucose + H2O + 2 NAD+ <=> UDP-glucuronate + 2 NADH + 2 H+ (R00286, EC 1.1.1.22). Catalysed by UDPglucose 6-dehydrogenase: 109914129, ugdh (109928177).
2) UDP-glucuronate => UDP-D-xylose. UDP-glucuronate <=> UDP-D-xylose + CO2 (R01384, EC 4.1.1.35). Catalysed by UDP-glucuronate decarboxylase: uxs1 (109925542).
3) UDP-D-xylose <=> UDP-L-arabinose. Reaction R01473. No gene is listed for this step.

## Further reactions
* D-Fructose 6-phosphate <=> D-Mannose 6-phosphate. D-Mannose 6-phosphate <=> D-Fructose 6-phosphate (R00772, EC 5.3.1.8). Catalysed by mannose-6-phosphate isomerase: mpi (109913581).
* N-Acetyl-alpha-D-galactosamine 1-phosphate => UDP-N-acetyl-D-galactosamine. UTP + N-Acetyl-alpha-D-galactosamine 1-phosphate <=> Diphosphate + UDP-N-acetyl-D-galactosamine (R10183, EC 2.7.7.83). Catalysed by UDP-N-acetylglucosamine/UDP-N-acetylgalactosamine diphosphorylase: uap1, 109937976.
* D-Mannose 6-phosphate => 3-Deoxy-D-glycero-D-galacto-non-2-ulopyranosonate 9-phosphate. Phosphoenolpyruvate + D-Mannose 6-phosphate + H2O <=> 3-Deoxy-D-glycero-D-galacto-non-2-ulopyranosonate 9-phosphate + Orthophosphate (R11439, EC 2.5.1.132). Catalysed by sialic acid synthase: nansa.
* 3-Deoxy-D-glycero-D-galacto-non-2-ulopyranosonate => CMP-3-deoxy-D-glycero-D-galacto-non-2-ulopyranosonate. CTP + 3-Deoxy-D-glycero-D-galacto-non-2-ulopyranosonate <=> Diphosphate + CMP-3-deoxy-D-glycero-D-galacto-non-2-ulopyranosonate (R11441, EC 2.7.7.92). Catalysed by N-acylneuraminate/3-deoxy-D-glycero-D-galacto-nononate cytidylyltransferase: cmasa.
* D-Glucuronate => D-Glucuronate 1-phosphate. ATP + D-Glucuronate <=> ADP + D-Glucuronate 1-phosphate (R01476, EC 2.7.1.43). Catalysed by glucuronokinase: 109938800.
* N-Acetyl-D-glucosamine => N-Acetyl-D-glucosamine 6-phosphate. ATP + N-Acetyl-D-glucosamine <=> ADP + N-Acetyl-D-glucosamine 6-phosphate (R01201, EC 2.7.1.59). Catalysed by N-acetylglucosamine kinase: nagk (109917047).
* GDP-4-dehydro-6-deoxy-D-mannose => GDP-L-fucose. GDP-L-fucose + NADP+ <=> GDP-4-dehydro-6-deoxy-D-mannose + NADPH + H+ (R05692, EC 1.1.1.271). Catalysed by GDP-L-fucose synthase: gfus.1 (109938577).
* UDP-glucose <=> UDP-alpha-D-galactose (R00291, EC 5.1.3.2). Catalysed by UDP-glucose 4-epimerase: gale (109924644).
* alpha-D-Glucose 6-phosphate <=> D-Fructose 6-phosphate (R13199, EC 5.3.1.9). Catalysed by glucose-6-phosphate isomerase: gpib (109918644).
* D-Fructose => D-Fructose 6-phosphate. ATP + D-Fructose <=> ADP + D-Fructose 6-phosphate (R00760, EC 2.7.1.1). Catalysed by hexokinase: 109912598, 109918792.
* D-Glucosamine => D-Glucosamine 6-phosphate. ATP + D-Glucosamine <=> ADP + D-Glucosamine 6-phosphate (R01961, EC 2.7.1.1). Catalysed by hexokinase: 109912598, 109918792.
* N-Acetyl-D-galactosamine => N-Acetyl-alpha-D-galactosamine 1-phosphate. N-Acetyl-D-galactosamine + ATP <=> N-Acetyl-alpha-D-galactosamine 1-phosphate + ADP (R08967, EC 2.7.1.157). Catalysed by N-acetylgalactosamine kinase: galk2 (109916355).

## Modules complete in this genome
* UDP-Glc biosynthesis, Glc => UDP-Glc (M00549)
* UDP-Gal biosynthesis, Gal => UDP-Gal (M00554)
* UDP-GlcNAc biosynthesis, eukaryotes, Fru-6P => UDP-GlcNAc (M00892)
* CMP-Neu5Ac/Neu5Gc biosynthesis, animals, UDP-GlcNAc => CMP-Neu5Ac => CMP-Neu5Gc (M00955)
* UDP-GlcNAc biosynthesis, GlcNAc => UDP-GlcNAc (M01003)
* GDP-Man biosynthesis, Man => GDP-Man (M01015)
* GDP-L-Fuc biosynthesis, L-Fuc => GDP-L-Fuc (M01001)
* GDP-Man biosynthesis, Fru-6P => GDP-Man (M01000)
